Path2Models BMID000000140932: Polycyclic aromatic hydrocarbon degradation
Organism: Niastella koreensis (strain DSM 17620 / KACC 11465 / GR20-10)
1 reaction.
The model assigns no subsystems; reactions are grouped by the KEGG pathway of their KEGG reaction, so a group may be only a fragment of its pathway. Arrows are two-way because the pipeline did not curate directions.

- 2 H(+) + 3-carboxy-cis,cis-muconate(3-) <=> 3,4-dihydroxybenzoate + dioxygen in the intracellular. Protocatechuate:oxygen 3,4-oxidoreductase (decyclizing) (EC 1.13.11.3), no gene assigned.